One subsystem of output_orthofinder_from_LF82 (PaulineGHG/aucomana), a genome-scale metabolic model of an organism or community that the file does not name: 8 reactions and 8 genes.

- CDP + a reduced thioredoxin -> dCDP + an oxidized thioredoxin + H2O in the cytosol. ribonucleoside-diphosphate reductase 2, encoded by (UTI89_C3035) or (UTI89_C3036) or (UTI89_C2515) or (UTI89_C2516).
- dCDP + ATP -> dCTP + ADP in the cytosol. Nucleoside diphosphate kinase, encoded by UTI89_C2840.
- UDP + a reduced thioredoxin -> dUDP + an oxidized thioredoxin + H2O in the cytosol. ribonucleoside-diphosphate reductase 2, encoded by (UTI89_C2515) or (UTI89_C3036) or (UTI89_C3035) or (UTI89_C2516).
- dUDP + ATP -> dUTP + ADP in the cytosol. Nucleoside diphosphate kinase, encoded by UTI89_C2840.
- dUTP + H2O -> H+ + dUMP + diphosphate in the cytosol. Deoxyuridine 5'-triphosphate nucleotidohydrolase, encoded by UTI89_C4184.
- a 5,10-methylenetetrahydrofolate + dUMP -> dTMP + a 7,8-dihydrofolate in the cytosol. Thymidylate synthase, encoded by UTI89_C3229.
- ATP + dTMP -> ADP + dTDP in the cytosol. Thymidylate kinase, encoded by UTI89_C1225.
- dTDP + ATP -> dTTP + ADP in the cytosol. Nucleoside diphosphate kinase, encoded by UTI89_C2840.

Subsystem: pyrimidine deoxyribonucleotides de novo biosynthesis I